Cardiolipin Biosynthesis CL(10:0/i-12:0/14:0/a-17:0) (SMP0180174)

Organism: Homo sapiens
Category: Metabolic

Summary
Cardiolipin (CL) is an important component of the inner mitochondrial membrane where it constitutes about 20% of the total lipid composition. It is essential for the optimal function of numerous enzymes that are involved in mitochondrial energy metabolism (Wikipedia). Cardiolipin biosynthesis occurs mainly in the mitochondria, but there also exists an alternative synthesis route for CDP-diacylglycerol that takes place in the endoplasmic reticulum. This second route may supplement this pathway. All membrane-localized enzymes are coloured dark green in the image. First, dihydroxyacetone phosphate (or glycerone phosphate) from glycolysis is used by the cytosolic enzyme glycerol-3-phosphate dehydrogenase [NAD(+)] to synthesize sn-glycerol 3-phosphate. Second, the mitochondrial outer membrane enzyme glycerol-3-phosphate acyltransferase esterifies an acyl-group to the sn-1 position of sn-glycerol 3-phosphate to form 1-acyl-sn-glycerol 3-phosphate (lysophosphatidic acid or LPA). Third, the enzyme 1-acyl-sn-glycerol-3-phosphate acyltransferase converts LPA into phosphatidic acid (PA or 1,2-diacyl-sn-glycerol 3-phosphate) by esterifying an acyl-group to the sn-2 position of the glycerol backbone. PA is then transferred to the inner mitochondrial membrane to continue cardiolipin synthesis. Fourth, magnesium-dependent phosphatidate cytidylyltransferase catalyzes the conversion of PA into CDP-diacylglycerol. Fifth, CDP-diacylglycerol--glycerol-3-phosphate 3-phosphatidyltransferase synthesizes phosphatidylglycerophosphate (PGP). Sixth, phosphatidylglycerophosphatase and protein-tyrosine phosphatase dephosphorylates PGP to form phosphatidylglycerol (PG). Last, cardiolipin synthase catalyzes the synthesis of cardiolipin by transferring a phosphatidyl group from a second CDP-diacylglycerol to PG. It requires a divalent metal cation cofactor.

Reactions among these elements
1. Dihydroxyacetone phosphate + NADH => Glycerol 3-phosphate + NAD; catalyst: Glycerol-3-phosphate dehydrogenase [NAD(+)], cytoplasmic (GPD1)
2. Decanoyl-CoA + Glycerol 3-phosphate => Coenzyme A + LysoPA(10:0/0:0); catalyst: Glycerol-3-phosphate acyltransferase (GPAM), glycerol-3-phosphate acyltransferase
3. LysoPA(10:0/0:0) + Isododecanoyl-CoA => Coenzyme A + PA(10:0/i-12:0); catalyst: 1-Acyl-sn-glycerol-3-phosphate acyltransferase epsilon

Proteins
Glycerol-3-phosphate dehydrogenase [NAD(+)], cytoplasmic (GPD1, P21695); 1-Acyl-sn-glycerol-3-phosphate acyltransferase epsilon (AGPAT5, Q9NUQ2); Phosphatidate cytidylyltransferase 2 (CDS2, O95674); CDP-diacylglycerol--glycerol-3-phosphate 3-phosphatidyltransferase, mitochondrial (PGS1, Q32NB8); Phosphatidylglycerophosphatase and protein-tyrosine phosphatase 1 (PTPMT1, Q8WUK0); Cardiolipin synthase (CRLS1, Q9UJA2); Glycerol-3-phosphate acyltransferase

Genes in the diagram
GPAM

Metabolites
Coenzyme A; Cytidine monophosphate; Cytidine triphosphate; Decanoyl-CoA; Dihydroxyacetone phosphate; Glycerol 3-phosphate; Hydrogen Ion; Isododecanoyl-CoA; LysoPA(10:0/0:0); NAD; NADH; PA(10:0/i-12:0); PG(16:0/16:0); Phosphate; Pyrophosphate; Water

References
PMID 16678169, PMID 21173190, PMID 22409430, PMID 18238778, PMID 16460752, PMID 24549054, PMID 7772607, PMID 14702039, PMID 17974005